# Protein processing in endoplasmic reticulum - Burkholderia plantarii PG1
KEGG pathway bgp04141
Organism: Burkholderia plantarii PG1 (Prokaryotes > Bacteria > Betaproteobacteria > Burkholderia)
Projected from a reference pathway through KEGG orthologs, so not all of it need apply to this organism.
Class: Genetic Information Processing > Folding, sorting and degradation

## Genes
  BGL_1c28680: molecular chaperone, HSP90 family protein [K04079]
  hsp20-1 (BGL_1c12010): heat shock protein Hsp20 [K13993]
  hsp20-2 (BGL_1c12020): heat shock protein Hsp20 [K13993]
  hsp20-1 (BGL_2c24670): heat shock protein Hsp20 [K13993]
  hsp20-2 (BGL_2c24680): heat shock protein Hsp20 [K13993]
